Fatty Acid Metabolism in Corynebacterium matruchotii ATCC 14266
Subsystem of EMBL GEMs Corynebacterium matruchotii ATCC 14266, a genome-scale metabolic model of Corynebacterium matruchotii ATCC 14266. It holds 8 reactions.
The model file names no subsystems; reactions are grouped by the subsystem or pathway that their identifiers have in BiGG, VMH, KEGG or MetaCyc, so a group may be only a fragment of its pathway.

reaction | equation | compartment | EC | gene rule | PMID
FAO10 | ATP + 9 CoA + 7 FAD + 8 H2O + 8 NAD+ + Octadecenoate (n-C18:1) -> 9 Acetyl-CoA + AMP + 7 FADH2 + 8 H+ + 8 NADH + Diphosphate | cytosol | - | - | -
Fatty acid oxidation (n-C16:0) | ATP + 8 CoA + 7 FAD + 7 H2O + Hexadecanoate (n-C16:0) + 7 NAD+ -> 8 Acetyl-CoA + AMP + 7 FADH2 + 7 H+ + 7 NADH + Diphosphate | cytosol | - | - | -
Fatty acid synthase  n C120 | Decanoate (n-C10:0) + 3 H+ + Malonyl-CoA + 2 NADPH -> CO2 + CoA + Dodecanoate (n-C12:0) + H2O + 2 NADP+ | cytosol | 2.3.1.85 | - | -
Fatty acid synthase  n C140 | Dodecanoate (n-C12:0) + 3 H+ + Malonyl-CoA + 2 NADPH -> CO2 + CoA + H2O + 2 NADP+ + Tetradecanoate (n-C14:0) | cytosol | 2.3.1.85 | - | -
Fatty acid oxidation (tetradecanoate) | ATP + 7 CoA + 6 FAD + 6 H2O + 6 NAD+ + Tetradecanoate (n-C14:0) -> 7 Acetyl-CoA + AMP + 6 FADH2 + 6 H+ + 6 NADH + Diphosphate | cytosol | - | - | -
Fatty acid synthase  n C161 | 4 H+ + Malonyl-CoA + 3 NADPH + O2 + Tetradecanoate (n-C14:0) -> CO2 + CoA + 3 H2O + Hexadecenoate (n-C16:1) + 3 NADP+ | cytosol | - | - | -
FAO11 | ATP + 8 CoA + 6 FAD + 7 H2O + Hexadecenoate (n-C16:1) + 7 NAD+ -> 8 Acetyl-CoA + AMP + 6 FADH2 + 7 H+ + 7 NADH + Diphosphate | cytosol | - | - | -
PLCD | H2O + Phosphatidyl 1D myo inositol -> 1,2-Diacyl-sn-glycerol (dihexadecanoyl, n-C16:0) + H+ + 1D-myo-Inositol 1-phosphate | cytosol | - | - | -